4-hydroxyphenylacetate degradation in Zea mays
Subsystem of Saha2011- Genome-scale metabolic network of Zea mays (iRS1563) (LucianaMartins26/DielModels), a genome-scale metabolic model of Zea mays. It holds 4 reactions and 14 genes.
The model file names no subsystems; reactions are grouped by the subsystem or pathway that their identifiers have in BiGG, VMH, KEGG or MetaCyc, so a group may be only a fragment of its pathway.

1. rxn02882
   H2O Day + 2-Oxohept-3-enedioate Day ⇌ 4-Hydroxy-2-oxo-heptanedioate Day  (cytoplasm Day)
   Genes: LOC100280338 [GRMZM2G430680] or LOC103651634 [GRMZM2G021422] or LOC103627780 [GRMZM2G404762] or LOC103627780 [GRMZM2G404762] or LOC100282615 [GRMZM2G051262] or GRMZM2G068378 or LOC100282635 [GRMZM2G068710] or LOC103627780 [GRMZM2G404762] or LOC100280338 [GRMZM2G430680] or LOC103627780 [GRMZM2G404762] or LOC103627780 [GRMZM2G404762] or LOC103627568 [GRMZM2G075265] or LOC100382408 [GRMZM2G130046] or LOC100382408 [GRMZM2G130046] or LOC100192061 [GRMZM2G100652] or LOC100384825 [GRMZM2G056036] or LOC100192477 [GRMZM2G000937] or LOC100193858 [GRMZM2G048762] or LOC100278369 [GRMZM2G023884]

2. 4-hydroxy-2-oxo-heptandioate succinate semialdehyde-lyase (pyruvate-forming)
   4-Hydroxy-2-oxo-heptanedioate Day → Pyruvate Day + Succinate semialdehyde Day  (cytoplasm Day)
   Genes: LOC100192102 [GRMZM2G124434]

3. rxn02882
   2-Oxohept-3-enedioate Night + H2O Night ⇌ 4-Hydroxy-2-oxo-heptanedioate Night  (cytoplasm Night)

4. 4-hydroxy-2-oxo-heptandioate succinate semialdehyde-lyase (pyruvate-forming)
   4-Hydroxy-2-oxo-heptanedioate Night → Pyruvate Night + Succinate semialdehyde Night  (cytoplasm Night)